4-aminobutanoate degradation I in an organism or community that the file does not name
Subsystem of filtered-Reactions.tbl (DriesClose/Validation-PaRMMoSaHN), a genome-scale metabolic model of an organism or community that the file does not name. It holds 3 reactions and 6 genes.

1. beta-alanine:2-oxoglutarate aminotransferase, EC 2.6.1.19
   2-Oxoglutarate + beta-Alanine <=> L-Glutamate + 3-Oxopropanoate  (cytosol)
   Genes: HFBJIN_10025 or HFBJIN_22345
   KEGG R00908; MetaNetX MNXR95862

2. 4-Aminobutanoate:2-oxoglutarate aminotransferase, EC 2.6.1.19
   2-Oxoglutarate + GABA <=> L-Glutamate + 4-Oxobutanoate  (cytosol)
   Genes: HFBJIN_22345
   KEGG R01648; MetaNetX MNXR95186

3. Succinate-semialdehyde:NAD+ oxidoreductase, EC 1.2.1.24
   H2O + NAD + 4-Oxobutanoate => 2 H+ + NADH + Succinate  (cytosol)
   Genes: HFBJIN_04055 or HFBJIN_11770 or HFBJIN_13430 or HFBJIN_25270
   KEGG R00713; MetaNetX MNXR104540